One subsystem of output (mishakula-group/BioEMMA_article), a genome-scale metabolic model of an organism or community that the file does not name: 29 reactions and 11 genes.

1. Succinyl-CoA:acetyl-CoA C-acyltransferase, EC 2.3.1.16, 2.3.1.9
   CoA + 3-Oxoadipyl-CoA → Acetyl-CoA + Succinyl-CoA  (cytosol)
   Genes: BJKHBEAE_00895 or BJKHBEAE_00962 or BJKHBEAE_01083 or BJKHBEAE_03118 or BJKHBEAE_04013

2. Acetyl-CoA:acetyl-CoA C-acetyltransferase, EC 2.3.1.16, 2.3.1.9
   2 Acetyl-CoA ⇌ CoA + Acetoacetyl-CoA  (cytosol)
   Genes: BJKHBEAE_00895 or BJKHBEAE_00962 or BJKHBEAE_01083 or BJKHBEAE_03118 or BJKHBEAE_04013

3. (R)-3-Hydroxybutanoyl-CoA:NADP+ oxidoreductase, EC 1.1.1.36
   H+ + NADPH + Acetoacetyl-CoA → NADP + (R)-3-Hydroxybutanoyl-CoA  (cytosol)
   Genes: BJKHBEAE_00963 or BJKHBEAE_01366 or BJKHBEAE_02364 or BJKHBEAE_02789 or BJKHBEAE_03119

4. (S)-3-Hydroxybutanoyl-CoA:NADP+ oxidoreductase, EC 1.1.1.36
   2 H+ + NADPH + Acetoacetyl-CoA → NADP + 3-Hydroxybutanoyl-CoA  (cytosol)
   Genes: BJKHBEAE_00963 or BJKHBEAE_01366 or BJKHBEAE_02364 or BJKHBEAE_02789 or BJKHBEAE_03119 or BJKHBEAE_04011

5. 3_Hydroxybutyryl_CoA_reductase, EC 1.1.1.36
   NAD + M_3_Hydroxybutyryl_CoA ⇌ 2 H+ + NADH + Acetoacetyl-CoA  (cytosol)
   Genes: BJKHBEAE_00963 or BJKHBEAE_01366 or BJKHBEAE_02364 or BJKHBEAE_02789 or BJKHBEAE_03119

6. acetyl-CoA:propanoyl-CoA 2-C-acetyltransferase, EC 2.3.1.16, 2.3.1.9
   Acetyl-CoA + Propionyl-CoA ⇌ CoA + 2-Methylacetoacetyl-CoA  (cytosol)
   Genes: BJKHBEAE_00895 or BJKHBEAE_00962 or BJKHBEAE_01083 or BJKHBEAE_03118 or BJKHBEAE_04013

7. butanoyl-CoA:acetyl-CoA C-butanoyltransferase, EC 2.3.1.16, 2.3.1.9
   Acetyl-CoA + Butyryl-CoA ⇌ CoA + 3-Oxohexanoyl-CoA  (cytosol)
   Genes: BJKHBEAE_00895 or BJKHBEAE_00962 or BJKHBEAE_01083 or BJKHBEAE_03118 or BJKHBEAE_04013

8. (3R)-3-Hydroxyacyl-CoA:NADP+ oxidoreductase, EC 1.1.1.36
   H+ + NADPH + 3-Oxohexanoyl-CoA ⇌ NADP + (R)-Hydroxyhexanoyl-CoA  (cytosol)
   Genes: BJKHBEAE_00963 or BJKHBEAE_01366 or BJKHBEAE_02364 or BJKHBEAE_02789 or BJKHBEAE_03119

9. Octanoyl-CoA:acetyl-CoA C-acyltransferase, EC 2.3.1.16, 2.3.1.9
   Acetyl-CoA + Octanoyl-CoA ⇌ CoA + 3-Oxodecanoyl-CoA  (cytosol)
   Genes: BJKHBEAE_00895 or BJKHBEAE_00962 or BJKHBEAE_01083 or BJKHBEAE_03118 or BJKHBEAE_04013

10. (3R)-3-Hydroxyacyl-CoA:NADP+ oxidoreductase, EC 1.1.1.36
   H+ + NADPH + 3-Oxodecanoyl-CoA ⇌ NADP + (R)-Hydroxydecanoyl-CoA  (cytosol)
   Genes: BJKHBEAE_00963 or BJKHBEAE_01366 or BJKHBEAE_02364 or BJKHBEAE_02789 or BJKHBEAE_03119

11. myristoyl-CoA:acetylCoA C-myristoyltransferase, EC 2.3.1.16, 2.3.1.9
   Acetyl-CoA + Myristoyl-CoA ⇌ CoA + 3-Oxopalmitoyl-CoA  (cytosol)
   Genes: BJKHBEAE_00895 or BJKHBEAE_00962 or BJKHBEAE_01083 or BJKHBEAE_03118 or BJKHBEAE_04013

12. Decanoyl-CoA:acetyl-CoA C-acyltransferase, EC 2.3.1.16, 2.3.1.9
   Acetyl-CoA + Decanoyl-CoA ⇌ CoA + 3-Oxododecanoyl-CoA  (cytosol)
   Genes: BJKHBEAE_00895 or BJKHBEAE_00962 or BJKHBEAE_01083 or BJKHBEAE_03118 or BJKHBEAE_04013

13. (R)-Hydroxyacyl-CoA:NADP oxidoreductase, EC 1.1.1.36
   H+ + NADPH + 3-Oxododecanoyl-CoA ⇌ NADP + (R)-3-Hydroxydodecanoyl-CoA  (cytosol)
   Genes: BJKHBEAE_00963 or BJKHBEAE_01366 or BJKHBEAE_02364 or BJKHBEAE_02789 or BJKHBEAE_03119

14. Hexanoyl-CoA:acetyl-CoA C-acyltransferase, EC 2.3.1.16, 2.3.1.9
   Acetyl-CoA + Hexanoyl-CoA ⇌ CoA + 3-Oxooctanoyl-CoA  (cytosol)
   Genes: BJKHBEAE_00895 or BJKHBEAE_00962 or BJKHBEAE_01083 or BJKHBEAE_03118 or BJKHBEAE_04013

15. (3R)-3-Hydroxyacyl-CoA:NADP+ oxidoreductase, EC 1.1.1.36
   H+ + NADPH + 3-Oxooctanoyl-CoA ⇌ NADP + (R)-Hydroxyoctanoyl-CoA  (cytosol)
   Genes: BJKHBEAE_00963 or BJKHBEAE_01366 or BJKHBEAE_02364 or BJKHBEAE_02789 or BJKHBEAE_03119

16. rxn03796, EC 2.3.1.16, 2.3.1.9
   CoA + Benzoyl acetyl-CoA ⇌ H+ + Acetyl-CoA + Benzoyl-CoA  (cytosol)
   Genes: BJKHBEAE_00895 or BJKHBEAE_00962 or BJKHBEAE_01083 or BJKHBEAE_03118 or BJKHBEAE_04013

17. Acyl-CoA:acetyl-CoA C-acyltransferase, EC 2.3.1.16, 2.3.1.9
   Acetyl-CoA + Acyl-CoA ⇌ CoA + 3-Oxoacyl-CoA  (cytosol)
   Genes: BJKHBEAE_00895 or BJKHBEAE_00962 or BJKHBEAE_01083 or BJKHBEAE_03118 or BJKHBEAE_04013

18. (3R)-3-Hydroxyacyl-CoA:NADP+ oxidoreductase, EC 1.1.1.36
   NADP + (R)-3-Hydroxyacyl-CoA ⇌ H+ + NADPH + 3-Oxoacyl-CoA  (cytosol)
   Genes: BJKHBEAE_00963 or BJKHBEAE_01366 or BJKHBEAE_03119

19. Lauroyl-CoA:acetyl-CoA C-acyltransferase, EC 2.3.1.16, 2.3.1.9
   Acetyl-CoA + Lauroyl-CoA ⇌ CoA + 3-Oxotetradecanoyl-CoA  (cytosol)
   Genes: BJKHBEAE_00895 or BJKHBEAE_00962 or BJKHBEAE_01083 or BJKHBEAE_03118 or BJKHBEAE_04013

20. (3R)-3-Hydroxyacyl-CoA:NADP+ oxidoreductase, EC 1.1.1.36
   H+ + NADPH + 3-Oxotetradecanoyl-CoA ⇌ NADP + (R)-3-hydroxytetradecanoyl-coa  (cytosol)
   Genes: BJKHBEAE_00963 or BJKHBEAE_01366 or BJKHBEAE_02364 or BJKHBEAE_02789 or BJKHBEAE_03119

21. rxn07681, EC 2.3.1.16, 2.3.1.9
   Acetyl-CoA + OPC6-CoA ⇌ CoA + 3-Oxo-OPC8-CoA  (cytosol)
   Genes: BJKHBEAE_00895 or BJKHBEAE_00962 or BJKHBEAE_01083 or BJKHBEAE_03118 or BJKHBEAE_04013

22. rxn07685, EC 2.3.1.16, 2.3.1.9
   Acetyl-CoA + OPC4-CoA ⇌ CoA + 3-Oxo-OPC6-CoA  (cytosol)
   Genes: BJKHBEAE_00895 or BJKHBEAE_00962 or BJKHBEAE_01083 or BJKHBEAE_03118 or BJKHBEAE_04013

23. rxn07689, EC 2.3.1.16, 2.3.1.9
   Acetyl-CoA + (+)-7-Isojasmonic acid CoA ⇌ CoA + 3-Oxo-OPC4-CoA  (cytosol)
   Genes: BJKHBEAE_00895 or BJKHBEAE_00962 or BJKHBEAE_01083 or BJKHBEAE_03118 or BJKHBEAE_04013

24. rxn07727, EC 2.3.1.16, 2.3.1.9
   Acetyl-CoA + (4Z,7Z,10Z,13Z,16Z,19Z)-Docosahexaenoyl-CoA ⇌ CoA + (6Z,9Z,12Z,15Z,18Z,21Z)-3-Oxotetracosahexa-6,9,12,15,18,21-enoyl-CoA  (cytosol)
   Genes: BJKHBEAE_00895 or BJKHBEAE_00962 or BJKHBEAE_01083 or BJKHBEAE_03118 or BJKHBEAE_04013

25. rxn07743, EC 2.3.1.16, 2.3.1.9
   Acetyl-CoA + (4Z,7Z,10Z,13Z,16Z)-Docosapentaenoyl-CoA ⇌ CoA + (6Z,9Z,12Z,15Z,18Z)-3-Oxotetracosapenta-6,9,12,15,18-enoyl-CoA  (cytosol)
   Genes: BJKHBEAE_00895 or BJKHBEAE_00962 or BJKHBEAE_01083 or BJKHBEAE_03118 or BJKHBEAE_04013

26. 7-methyl-3-oxo-6-octenoyl-CoA:acetyl-CoA C-acyltransferase, EC 2.3.1.16, 2.3.1.9
   CoA + 7-Methyl-3-oxo-6-octenoyl-CoA ⇌ Acetyl-CoA + 5-Methylhex-4-enoyl-CoA  (cytosol)
   Genes: BJKHBEAE_00895 or BJKHBEAE_00962 or BJKHBEAE_01083 or BJKHBEAE_03118 or BJKHBEAE_04013

27. 3-methylcrotonyl-CoA:acetyl-CoA C-acyltransferase, EC 2.3.1.16, 2.3.1.9
   CoA + 5-Methyl-3-oxo-4-hexenoyl-CoA ⇌ H+ + Acetyl-CoA + Dimethylacryloyl-CoA  (cytosol)
   Genes: BJKHBEAE_00895 or BJKHBEAE_00962 or BJKHBEAE_01083 or BJKHBEAE_03118 or BJKHBEAE_04013

28. acetyl-CoA C-acyltransferase, putative / 3-ketoacyl-CoA thiolase, putative, EC 2.3.1.16, 2.3.1.9
   CoA + 3alpha,7alpha-Dihydroxy-5beta-24-oxocholestanoyl-CoA → Propionyl-CoA + Chenodeoxyglycocholoyl-CoA  (cytosol)
   Genes: BJKHBEAE_00895 or BJKHBEAE_00962 or BJKHBEAE_01083 or BJKHBEAE_03118 or BJKHBEAE_04013

29. 3-ketoacyl-CoA thiolase, EC 2.3.1.16, 2.3.1.9
   CoA + 3-Oxostearoyl-CoA → H+ + Acetyl-CoA + Palmitoyl-CoA  (cytosol)
   Genes: BJKHBEAE_00895 or BJKHBEAE_00962 or BJKHBEAE_01083 or BJKHBEAE_03118 or BJKHBEAE_04013

Genes: BJKHBEAE_00895, BJKHBEAE_00962, BJKHBEAE_01083, BJKHBEAE_03118, BJKHBEAE_04013, BJKHBEAE_00963, BJKHBEAE_01366, BJKHBEAE_02364, BJKHBEAE_02789, BJKHBEAE_03119, BJKHBEAE_04011

Subsystem: polyhydroxybutanoate biosynthesis